Benzoate degradation in Micrococcus luteus
Subsystem of Micrococcus_SEED_model (itsamit/GCM), a genome-scale metabolic model of Micrococcus luteus. It holds 3 reactions and 3 genes.
The model file names no subsystems; reactions are grouped by the subsystem or pathway that their identifiers have in BiGG, VMH, KEGG or MetaCyc, so a group may be only a fragment of its pathway.

1. (S)-3-Hydroxybutanoyl-CoA:NADP+ oxidoreductase (rxn01452_c0), EC 1.1.1.157
   NADP + (S)-3-Hydroxybutyryl-CoA ⇌ NADPH + H+ + Acetoacetyl-CoA  (cytosol_0)
   Genes: fig|6666666.1000594.peg.1243 or fig|6666666.1000594.peg.1250 or fig|6666666.1000594.peg.1250 or fig|6666666.1000594.peg.1243

2. Catechol:oxygen 2,3-oxidoreductase(decyclizing) (rxn00587_c0), EC 1.13.11.2
   O2 + Catechol ⇌ H+ + 2-Hydroxymuconic  (cytosol_0)
   Genes: fig|6666666.1000594.peg.1274

3. 2,3-dihydroxybenzenesulfonate 2,3-dioxygenase (rxn07602_c0), EC 1.13.11.2
   H2O + O2 + 3-Sulfocatechol ⇌ 2 H+ + Sulfite + 2-Hydroxymuconate  (cytosol_0)
   Genes: fig|6666666.1000594.peg.1274